One subsystem of Path2Models BMID000000141878, a genome-scale metabolic model of Vibrio cholerae serotype O1 (strain ATCC 39541 / Ogawa 395 / O395): 15 reactions and 24 genes.
The model assigns no subsystems; reactions are grouped by the KEGG pathway of their KEGG reaction, so a group may be only a fragment of its pathway. Arrows are two-way because the pipeline did not curate directions.

reaction | equation | compartment | EC | gene rule | PMID
D-glucose-6-phosphate:NADP+ 1-oxidoreductase | H(+) + 6-O-phosphono-D-glucono-1,5-lactone + NADPH ⇌ NADP(+) + beta-D-glucose 6-phosphate(2-) | intracellular | 1.1.1.49 | VC0395_0341 or MetaCyc_GI4W_3206_MONOMER | -
6-phospho-D-gluconate:NADP+ 2-oxidoreductase (decarboxylating) | CO(2) + D-ribulose 5-phosphate(2-) + NADPH ⇌ 6-phosphonatooxy-D-gluconate + NADP(+) | intracellular | 1.1.1.-, 1.1.1.44 | VC0395_0339 or MetaCyc_GI4W_3204_MONOMER | -
Isocitrate:NADP+ oxidoreductase (decarboxylating) | CO(2) + 2-oxoglutarate + NADPH ⇌ NADP(+) + isocitrate(3-) | intracellular | 1.1.1.42 | VC0395_A0711 | -
glutathione:NADP+ oxidoreductase | H(+) + glutathione disulfide(2-) + NADPH ⇌ NADP(+) + 2 glutathione | intracellular | 1.6.4.2, 1.8.1.7 | VC0395_A2568 or MetaCyc_GI4W_2591_MONOMER | -
gamma-L-glutamyl-L-cysteine:glycine ligase (ADP-forming) | H(+) + glutathione + ADP + phosphate ⇌ glycine + ATP + L-gamma-glutamyl-L-cysteinate(1-) | intracellular | 6.3.2.3 | VC0395_A0020 or MetaCyc_GI4W_138_MONOMER | -
L-glutamate:L-cysteine gamma-ligase (ADP-forming) | H(+) + L-gamma-glutamyl-L-cysteinate(1-) + ADP + phosphate ⇌ ATP + L-cysteine zwitterion + L-glutamate | intracellular | 6.3.2.2 | VC0395_A0090 or MetaCyc_GI4W_199_MONOMER | -
L-cysteinylglycine dipeptidase | H2O + L-cysteinylglycine ⇌ glycine + L-cysteine zwitterion | intracellular | 3.4.11.1, 3.4.11.2, 3.4.11.23, 3.4.13.-, 3.4.13.18, 3.4.13.3 | VC0395_A1102 or VC0395_A2083 or VC0395_A0284 or VC0395_A1869 or MetaCyc_GI4W_1192_MONOMER | -
R04951 | H2O + R-S-Cysteinylglycine ⇌ S-alkyl-L-cysteine + glycine | intracellular | 3.4.11.1, 3.4.11.2, 3.4.11.23, 3.4.13.- | VC0395_A1102 or VC0395_A2083 or VC0395_A0284 or VC0395_A1869 | -
(5-Glutamyl)-peptide:amino-acid 5-glutamyltransferase | H2O + R-S-Glutathione ⇌ H(+) + R-S-Cysteinylglycine + L-glutamate | intracellular | 2.3.2.2 | VC0395_0492 or VC0395_A2574 | -
glutathione gamma-glutamylaminopeptidase | H2O + glutathione ⇌ L-cysteinylglycine + L-glutamate | intracellular | 2.3.2.2, 3.4.11.4, 3.4.19.13 | VC0395_0492 or VC0395_A2574 | -
glutathione:L-amino-acid 5-glutamyltransferase | H(+) + an L-amino acid + glutathione ⇌ 5-L-glutamyl amino acid + L-cysteinylglycine | intracellular | 2.3.2.2 | VC0395_0492 or VC0395_A2574 or MetaCyc_GI4W_3355_MONOMER or MetaCyc_GI4W_2597_MONOMER | -
(5-L-Glutamyl)-L-amino-acid 5-glutamyltransferase (cyclizing) | H(+) + an L-amino acid + 5-oxo-L-prolinate ⇌ 5-L-glutamyl amino acid | intracellular | 2.3.2.4 | - | -
5-oxo-L-proline amidohydrolase (ATP-hydrolysing) | 2 H2O + ATP + 5-oxo-L-prolinate ⇌ H(+) + ADP + L-glutamate + phosphate | intracellular | 3.5.2.9 | - | -
RX:glutathione R-transferase | hexyl group + R-S-Glutathione ⇌ glutathione + RX | intracellular | 2.5.1.18 | VC0395_0528 or VC0395_0529 | -
L-ornithine carboxy-lyase (putrescine-forming) | H(+) + L-ornithinium(1+) ⇌ putrescine + CO(2) | intracellular | 4.1.1.17 | VC0395_0179 or MetaCyc_GI4W_3044_MONOMER | -

Genes: VC0395_0339, MetaCyc_GI4W_3204_MONOMER, VC0395_0341, MetaCyc_GI4W_3206_MONOMER, VC0395_0179, MetaCyc_GI4W_3044_MONOMER, VC0395_A1102, VC0395_A2083, VC0395_A0284, VC0395_A1869, VC0395_0492, VC0395_A2574, VC0395_A0711, VC0395_A0020, MetaCyc_GI4W_138_MONOMER, VC0395_A0090, MetaCyc_GI4W_199_MONOMER, MetaCyc_GI4W_1192_MONOMER, MetaCyc_GI4W_3355_MONOMER, MetaCyc_GI4W_2597_MONOMER, VC0395_0528, VC0395_0529, VC0395_A2568, MetaCyc_GI4W_2591_MONOMER

Subsystem: Glutathione metabolism